Transport in Bacillus subtilis subsp. subtilis str. 168
Subsystem of pxh2_transposed_filled_constrained (YahyaFarooqi/AntiGEM), a genome-scale metabolic model of Bacillus subtilis subsp. subtilis str. 168. It holds 14 reactions and 20 genes.
The model file names no subsystems; reactions are grouped by the subsystem or pathway that their identifiers have in BiGG, VMH, KEGG or MetaCyc, so a group may be only a fragment of its pathway.

reaction | equation | compartment | EC | gene rule | PMID
3  AMP transport inout via proton symport | 3 AMP [extracellular space] + H+ [extracellular space] => 3 AMP [cytosol] + H+ [cytosol] | several | - | - | - Closed in the default model.
L phenylalanine reversible transport via proton symport | H+ [extracellular space] + L-Phenylalanine [extracellular space] => H+ [cytosol] + L-Phenylalanine [cytosol] | several | - | - | - Closed in the default model.
L arginine phosphate transport inout via proton symport | L Arginine phosphate [extracellular space] + H+ [extracellular space] => L Arginine phosphate [cytosol] + H+ [cytosol] | several | - | - | - Closed in the default model.
Calcium transport inout via proton antiporter | Calcium [extracellular space] + H+ [cytosol] => Calcium [cytosol] + H+ [extracellular space] | several | - | chaA [BSU07920] | -
Ferric iron uptake, plasma membrane | Iron (Fe3+) [extracellular space] => Iron (Fe3+) [cytosol] | several | - | efeU [BSU38280] and efeM [BSU38270] and efeB [BSU38260] | -
Formate transport in via proton symport | Formate [cytosol] + H+ [cytosol] => Formate [extracellular space] + H+ [extracellular space] | several | - | yrhG [BSU27200] | -
Na+/glutamate symport | L-Glutamate [extracellular space] + Sodium [extracellular space] => L-Glutamate [cytosol] + Sodium [cytosol] | several | - | tcyP [BSU09130] or gltT [BSU10220] | - Closed in the default model.
L glutamate transport via proton symport  reversible | L-Glutamate [extracellular space] + H+ [extracellular space] => L-Glutamate [cytosol] + H+ [cytosol] | several | - | gltT [BSU10220] or gltP [BSU02340] | -
Potassium transport via uniport (facilitated diffusion) | Potassium [extracellular space] => Potassium [cytosol] | several | - | kbfO [BSU31322] | -
Magnesium transport in/out via permease (no H+) | Magnesium [extracellular space] => Magnesium [cytosol] | several | - | mgtE [BSU13300] or yfjQ [BSU08000] or yqxL [BSU24740] | -
L lysine transport out via proton antiport reversible | H+ [extracellular space] + L-Lysine [cytosol] => H+ [cytosol] + L-Lysine [extracellular space] | several | - | yisU [BSU10870] | - Closed in the default model.
Sulfate transport in via proton symport | H+ [extracellular space] + Sulfate [extracellular space] => H+ [cytosol] + Sulfate [cytosol] | several | - | ybaR [BSU01580] or cysP [BSU15580] or yvdB [BSU34660] | -
L tryptophan reversible transport via proton symport | H+ [extracellular space] + L-Tryptophan [extracellular space] => H+ [cytosol] + L-Tryptophan [cytosol] | several | - | trpP [BSU10010] | -
D-glucose transport via PEP:Pyr PTS | D-Glucose [extracellular space] + Phosphoenolpyruvate [cytosol] => D-Glucose 6-phosphate [cytosol] + Pyruvate [cytosol] | several | - | ptsG [BSU13890] and ptsH [BSU13900] and ptsI [BSU13910] | -